One subsystem of EMBL GEMs Mycobacterium avium subsp avium Env 77, a genome-scale metabolic model of Mycobacterium avium subsp avium Env 77: 15 reactions and 8 genes.
The model file names no subsystems; reactions are grouped by the subsystem or pathway that their identifiers have in BiGG, VMH, KEGG or MetaCyc, so a group may be only a fragment of its pathway.

- O2 + Catechol → 2-Hydroxymuconate semialdehyde in the cytosol. Catechol 2 3 dioxygenase (EC 1.13.11.2), encoded by WP_019735484.1.
- H2O + NAD+ + 2-Hydroxymuconate semialdehyde → 3 H+ + NADH + 2-Hydroxymuconate in the cytosol. 2 Hydroxymuconate semialdehyde (EC 1.2.1.85), encoded by WP_019735500.1.
- 2-Hydroxymuconate ⇌ 4-oxalocrotonate in the cytosol. 4 oxalocrotonate tautomerase (EC 5.3.2.6), encoded by WP_019735499.1.
- H+ + 4-oxalocrotonate → CO2 + 2-Oxopent-4-enoate in the cytosol. 4 oxalocrotonate decarboxylase, encoded by WP_019738847.1.
- H2O + 2-Hydroxymuconate semialdehyde → Formate + 2 H+ + 2-Oxopent-4-enoate in the cytosol. 2 hydroxymuconic semi aldehyde (EC 3.7.1.9), encoded by WP_019735487.1.
- H+ + NADH + O2 + P-methyltoluene → H2O + NAD+ + 4-methylbenzyl alcohol in the cytosol. Toluene monooxygenase  pWW0 (EC 1.14.13.-), encoded by WP_019734962.1 and WP_019739159.1.
- NAD+ + 4-methylbenzyl alcohol → H+ + NADH + P-methylbenzaldehyde in the cytosol. Benzyl alcohol dehydrogenase (EC 1.1.1.90), no gene assigned.
- H2O + NAD+ + P-methylbenzaldehyde → 2 H+ + NADH + P-toluate in the cytosol. Benzaldehyde dehydrogenase (EC 1.2.1.28, 1.2.1.3, 1.2.1.7), no gene assigned.
- H+ + NADH + O2 + P-toluate → NAD+ + Cis-1,2-Dihydroxy-4-methylcyclohexa-3,5-diene-1-carboxylate in the cytosol. Benzoate 1 2 dioxygenase (EC 1.14.12.-), no gene assigned.
- NAD+ + Cis-1,2-Dihydroxy-4-methylcyclohexa-3,5-diene-1-carboxylate → CO2 + NADH + 4-Methylcatechol in the cytosol. 1 2 dihydrodihydroxybenzoate dehydrogenase (EC 1.3.1.67), no gene assigned.
- O2 + 4-Methylcatechol → H+ + 2-Hydroxy-5-methyl-cis,cis-muconic semialdehyde in the cytosol. Catechol 2 3 dioxygenase (EC 1.13.11.2), encoded by WP_019735484.1.
- H2O + 2-Hydroxy-5-methyl-cis,cis-muconic semialdehyde → Formate + H+ + 2-Hydroxy-cis-hex-2,4-dienoate in the cytosol. 2 hydroxymuconic semi aldehyde  p xylene (EC 3.7.1.9), encoded by WP_019735487.1.
- H2O + 2-Hydroxy-cis-hex-2,4-dienoate → 4-Hydroxy-2-oxohexanoic acid in the cytosol. 2 oxopent 4 enoate hydratase p xylene (EC 4.2.1.132), encoded by WP_019735477.1.
- 4-Hydroxy-2-oxohexanoic acid → Propanal + Pyruvate in the cytosol. 4-hydroxy-2-oxopentanoate aldolase(p-xylene) (EC 4.1.3.43), no gene assigned.
- H+ + NADH + O2 + Toluene → H2O + NAD+ + Benzyl alcohol in the cytosol. Toluene monooxygenase  pWW0 (EC 1.14.13, 1.14.13.), encoded by WP_019734962.1 and WP_019739159.1.

Subsystem: Aromatic Compounds Degradation, Toluene Pathway